Arginine and proline metabolism in an organism or community that the file does not name
Subsystem of Model Exported from COBRA Toolbox (jzavorskas/GCB_Diatom), a genome-scale metabolic model of an organism or community that the file does not name. It holds 46 reactions and 13 genes.

- H2O + Acetamide → NH3 + Acetate in the vegetative cytoplasm. Acetamide amidohydrolase (EC 3.5.1.4), encoded by A3776_RS18185.
- L-Arginine + H+ → CO2 + Agmatine in the vegetative cytoplasm. L-arginine carboxy-lyase (agmatine-forming) (EC 4.1.1.19), encoded by A3776_RS16925 or A3776_RS18155.
- H2O + Agmatine → Urea + Putrescine in the vegetative cytoplasm. Agmatine amidinohydrolase (EC 3.5.3.11), encoded by A3776_RS18735.
- H2O + 4-Guanidinobutanoate ⇌ Urea + GABA in the vegetative cytoplasm. 4-Guanidinobutanoate amidinohydrolase (EC 3.5.3.7), encoded by A3776_RS18735.
- Putrescine + S-Adenosylmethioninamine → H+ + 5-Methylthioadenosine + Spermidine in the vegetative cytoplasm. S-Adenosylmethioninamine:putrescine 3-aminopropyltransferase, encoded by unknown gene.
- 2-Oxoglutarate + Ornithine → L-Glutamate + L-Glutamate5-semialdehyde in the vegetative cytoplasm. L-Ornithine:2-oxo-acid aminotransferase (EC 2.6.1.13), encoded by A3776_RS15150.
- ATP + L-Glutamate → ADP + L-Glutamyl 5-phosphate in the vegetative cytoplasm. ATP:L-glutamate 5-phosphotransferase (EC 2.7.2.11), encoded by A3776_RS11675.
- NADPH + H+ + L-Glutamyl 5-phosphate → NADP + Phosphate + L-Glutamate5-semialdehyde in the vegetative cytoplasm. L-glutamate-5-semialdehyde:NADP+ 5-oxidoreductase (phosphorylating) (EC 1.2.1.41), encoded by A3776_RS12970 or A3776_RS15065.
- L-Glutamate5-semialdehyde → H2O + H+ + 1-Pyrroline-5-carboxylate in the vegetative cytoplasm. L-glutamate 5-semialdehyde dehydratase (spontaneous), spontaneous (no gene).
- NADH + 2 H+ + 1-Pyrroline-5-carboxylate → NAD + L-Proline in the vegetative cytoplasm. L-Proline:NAD+ 5-oxidoreductase (EC 1.5.1.2), encoded by A3776_RS05400.
- L-Proline ⇌ D-Proline in the vegetative cytoplasm. proline racemase (EC 5.1.1.4), encoded by A3776_RS09580.
- L-Proline [vegetative cytoplasm] + Plastoquinone A [vegetative lumen] → H+ [vegetative cytoplasm] + 1-Pyrroline-5-carboxylate [vegetative cytoplasm] + Plastoquinol-9 [vegetative lumen]. L-proline:quinone oxidoreductase (EC 1.5.5.2), encoded by A3776_RS20035.
- NADPH + 2 H+ + 1-Pyrroline-5-carboxylate → NADP + L-Proline in the vegetative cytoplasm. L-Proline:NADP+ 5-oxidoreductase (EC 1.5.1.2), encoded by A3776_RS05400.
- H2O + Creatinine ⇌ Creatine in the vegetative cytoplasm. Creatinine amidohydrolase (EC 3.5.2.10), encoded by A3776_RS09095.
- H2O + H+ + 2-Phenylacetamide ⇌ NH3 + PACT in the vegetative cytoplasm. 2-phenylacetamide amidohydrolase (EC 3.5.1.4), encoded by A3776_RS18185.
- H2O + Indole-3-acetamide → NH3 + Indoleacetate in the vegetative cytoplasm. Indole-3-acetamide amidohydrolase (EC 3.5.1.4), encoded by A3776_RS18185.
- H2O + 4-Guanidinobutanamide → NH3 + 4-Guanidinobutanoate in the vegetative cytoplasm. 4-Guanidinobutanamide amidohydrolase (EC 3.5.1.4), encoded by A3776_RS18185.
- 2-Oxoglutarate + 4-Hydroxy-L-glutamate → L-Glutamate + 4-Hydroxy-2-oxoglutarate in the vegetative cytoplasm. 4-Hydroxy-L-glutamate:2-oxoglutarate aminotransferase (EC 2.6.1.23), encoded by A3776_RS20010.
- NAD + trans-4-Hydroxy-L-proline → NADH + 2 H+ + 3-Hydroxy-L-1-pyrroline-5-carboxylate in the vegetative cytoplasm. trans-4-Hydroxy-L-proline:NAD+ 5-oxidoreductase (EC 1.5.1.2), encoded by A3776_RS05400.
- NADP + trans-4-Hydroxy-L-proline → NADPH + 2 H+ + 3-Hydroxy-L-1-pyrroline-5-carboxylate in the vegetative cytoplasm. trans-4-Hydroxy-L-proline:NADP+ 5-oxidoreductase (EC 1.5.1.2), encoded by A3776_RS05400.
- H2O + Acrylamide → NH3 + Acrylate in the vegetative cytoplasm. AMID5 (EC 3.5.1.4), encoded by A3776_RS18185.
- H2O + Benzamide → NH3 + Benzoate in the vegetative cytoplasm. Acylamide aminohydrolase (EC 3.5.1.4), encoded by A3776_RS18185.
- S-Adenosyl-L-methionine + H+ → CO2 + S-Adenosylmethioninamine in the vegetative cytoplasm. S-Adenosyl-L-methionine carboxy-lyase, encoded by unknown gene.
- H2O + Acetamide → NH3 + Acetate in the heterocyst cytoplasm. Acetamide amidohydrolase (EC 3.5.1.4), encoded by A3776_RS18185.
- H+ + L-Arginine → CO2 + Agmatine in the heterocyst cytoplasm. L-arginine carboxy-lyase (agmatine-forming) (EC 4.1.1.19), encoded by A3776_RS16925 or A3776_RS18155.
- H2O + Agmatine → Urea + Putrescine in the heterocyst cytoplasm. Agmatine amidinohydrolase (EC 3.5.3.11), encoded by A3776_RS18735.
- H2O + 4-Guanidinobutanoate ⇌ Urea + GABA in the heterocyst cytoplasm. 4-Guanidinobutanoate amidinohydrolase (EC 3.5.3.7), encoded by A3776_RS18735.
- Putrescine + S-Adenosylmethioninamine → H+ + 5-Methylthioadenosine + Spermidine in the heterocyst cytoplasm. S-Adenosylmethioninamine:putrescine 3-aminopropyltransferase, encoded by unknown gene.
- 2-Oxoglutarate + Ornithine → L-Glutamate + L-Glutamate5-semialdehyde in the heterocyst cytoplasm. L-Ornithine:2-oxo-acid aminotransferase (EC 2.6.1.13), encoded by A3776_RS15150.
- ATP + L-Glutamate → ADP + L-Glutamyl 5-phosphate in the heterocyst cytoplasm. ATP:L-glutamate 5-phosphotransferase (EC 2.7.2.11), encoded by A3776_RS11675.
- H+ + NADPH + L-Glutamyl 5-phosphate → Phosphate + NADP + L-Glutamate5-semialdehyde in the heterocyst cytoplasm. L-glutamate-5-semialdehyde:NADP+ 5-oxidoreductase (phosphorylating) (EC 1.2.1.41), encoded by A3776_RS12970 or A3776_RS15065.
- L-Glutamate5-semialdehyde → H2O + H+ + 1-Pyrroline-5-carboxylate in the heterocyst cytoplasm. L-glutamate 5-semialdehyde dehydratase (spontaneous), spontaneous (no gene).
- 2 H+ + NADH + 1-Pyrroline-5-carboxylate → NAD + L-Proline in the heterocyst cytoplasm. L-Proline:NAD+ 5-oxidoreductase (EC 1.5.1.2), encoded by A3776_RS05400.
- L-Proline ⇌ D-Proline in the heterocyst cytoplasm. proline racemase (EC 5.1.1.4), encoded by A3776_RS09580.
- Plastoquinone A [heterocyst lumen] + L-Proline [heterocyst cytoplasm] → H+ [heterocyst cytoplasm] + Plastoquinol-9 [heterocyst lumen] + 1-Pyrroline-5-carboxylate [heterocyst cytoplasm]. L-proline:quinone oxidoreductase (EC 1.5.5.2), encoded by A3776_RS20035.
- 2 H+ + NADPH + 1-Pyrroline-5-carboxylate → NADP + L-Proline in the heterocyst cytoplasm. L-Proline:NADP+ 5-oxidoreductase (EC 1.5.1.2), encoded by A3776_RS05400.
- H2O + Creatinine ⇌ Creatine in the heterocyst cytoplasm. Creatinine amidohydrolase (EC 3.5.2.10), encoded by A3776_RS09095.
- H2O + H+ + 2-Phenylacetamide ⇌ NH3 + PACT in the heterocyst cytoplasm. 2-phenylacetamide amidohydrolase (EC 3.5.1.4), encoded by A3776_RS18185.
- H2O + Indole-3-acetamide → NH3 + Indoleacetate in the heterocyst cytoplasm. Indole-3-acetamide amidohydrolase (EC 3.5.1.4), encoded by A3776_RS18185.
- H2O + 4-Guanidinobutanamide → NH3 + 4-Guanidinobutanoate in the heterocyst cytoplasm. 4-Guanidinobutanamide amidohydrolase (EC 3.5.1.4), encoded by A3776_RS18185.
- 2-Oxoglutarate + 4-Hydroxy-L-glutamate → L-Glutamate + 4-Hydroxy-2-oxoglutarate in the heterocyst cytoplasm. 4-Hydroxy-L-glutamate:2-oxoglutarate aminotransferase (EC 2.6.1.23), encoded by A3776_RS20010.
- NAD + trans-4-Hydroxy-L-proline → 2 H+ + NADH + 3-Hydroxy-L-1-pyrroline-5-carboxylate in the heterocyst cytoplasm. trans-4-Hydroxy-L-proline:NAD+ 5-oxidoreductase (EC 1.5.1.2), encoded by A3776_RS05400.
- NADP + trans-4-Hydroxy-L-proline → 2 H+ + NADPH + 3-Hydroxy-L-1-pyrroline-5-carboxylate in the heterocyst cytoplasm. trans-4-Hydroxy-L-proline:NADP+ 5-oxidoreductase (EC 1.5.1.2), encoded by A3776_RS05400.
- H2O + Acrylamide → NH3 + Acrylate in the heterocyst cytoplasm. AMID5 (EC 3.5.1.4), encoded by A3776_RS18185.
- H2O + Benzamide → NH3 + Benzoate in the heterocyst cytoplasm. Acylamide aminohydrolase (EC 3.5.1.4), encoded by A3776_RS18185.
- H+ + S-Adenosyl-L-methionine → CO2 + S-Adenosylmethioninamine in the heterocyst cytoplasm. S-Adenosyl-L-methionine carboxy-lyase, encoded by unknown gene.

Genes: A3776_RS11675, A3776_RS18185, A3776_RS16925, A3776_RS18155, A3776_RS15150, A3776_RS18735, A3776_RS05400, A3776_RS09580, A3776_RS09095, A3776_RS20010, A3776_RS12970, A3776_RS15065, A3776_RS20035